Biosynthesis of nucleotide sugars - Mus musculus (house mouse)
KEGG pathway mmu01250
Organism: Mus musculus (house mouse) (Eukaryotes > Animals > Mammals > Rodents)
Class: Pathway map

[CMP-Neu5Ac/Neu5Gc biosynthesis, animals, UDP-GlcNAc => CMP-Neu5Ac => CMP-Neu5Gc (module M00955, complete in this genome)]
(1) UDP-N-acetyl-alpha-D-glucosamine => N-Acetyl-D-mannosamine. UDP-N-acetyl-alpha-D-glucosamine + H2O <=> N-Acetyl-D-mannosamine + UDP (R00414, EC 3.2.1.183). Catalysed by bifunctional UDP-N-acetylglucosamine 2-epimerase / N-acetylmannosamine kinase: Gne (50798).
(2) N-Acetyl-D-mannosamine => N-Acetyl-D-mannosamine 6-phosphate. ATP + N-Acetyl-D-mannosamine <=> ADP + N-Acetyl-D-mannosamine 6-phosphate (R02705, EC 2.7.1.60). Catalysed by bifunctional UDP-N-acetylglucosamine 2-epimerase / N-acetylmannosamine kinase: Gne.
(3) N-Acetyl-D-mannosamine 6-phosphate => N-Acetylneuraminate 9-phosphate. N-Acetylneuraminate 9-phosphate + Orthophosphate <=> N-Acetyl-D-mannosamine 6-phosphate + Phosphoenolpyruvate + H2O (R04435, EC 2.5.1.56, 2.5.1.57). Catalysed by sialic acid synthase: Nans (94181).
(4) N-Acetylneuraminate 9-phosphate => N-Acetylneuraminate. N-Acetylneuraminate 9-phosphate + H2O <=> N-Acetylneuraminate + Orthophosphate (R01805, EC 3.1.3.29). Catalysed by N-acylneuraminate-9-phosphatase: Nanp (67311).
(5) N-Acetylneuraminate <=> CMP-N-acetylneuraminate. CTP + N-Acetylneuraminate <=> Diphosphate + CMP-N-acetylneuraminate (R01117, EC 2.7.7.43). Catalysed by N-acylneuraminate/3-deoxy-D-glycero-D-galacto-nononate cytidylyltransferase: Cmas (12764).
(6) CMP-N-acetylneuraminate <=> CMP-N-glycoloylneuraminate. CMP-N-acetylneuraminate + 2 Ferrocytochrome b5 + Oxygen + 2 H+ <=> CMP-N-glycoloylneuraminate + 2 Ferricytochrome b5 + H2O (R01115, EC 1.14.18.2). Catalysed by CMP-N-acetylneuraminate monooxygenase: Cmah (12763).

[UDP-GlcNAc biosynthesis, eukaryotes, Fru-6P => UDP-GlcNAc (module M00892, complete in this genome)]
(1) D-Fructose 6-phosphate => D-Glucosamine 6-phosphate. L-Glutamine + D-Fructose 6-phosphate <=> L-Glutamate + D-Glucosamine 6-phosphate (R00768, EC 2.6.1.16). Catalysed by glutamine---fructose-6-phosphate transaminase (isomerizing): Gfpt1 (14583), Gfpt2 (14584).
(2) D-Glucosamine 6-phosphate => N-Acetyl-D-glucosamine 6-phosphate. Acetyl-CoA + D-Glucosamine 6-phosphate <=> CoA + N-Acetyl-D-glucosamine 6-phosphate (R02058, EC 2.3.1.4). Catalysed by glucosamine-phosphate N-acetyltransferase: Gnpnat1 (54342).
(3) N-Acetyl-D-glucosamine 6-phosphate <=> N-Acetyl-alpha-D-glucosamine 1-phosphate (R08193, EC 5.4.2.3). Catalysed by phosphoacetylglucosamine mutase: Pgm3 (109785).
(4) N-Acetyl-alpha-D-glucosamine 1-phosphate => UDP-N-acetyl-alpha-D-glucosamine. UTP + N-Acetyl-alpha-D-glucosamine 1-phosphate <=> Diphosphate + UDP-N-acetyl-alpha-D-glucosamine (R00416, EC 2.7.7.23). Catalysed by UDP-N-acetylglucosamine/UDP-N-acetylgalactosamine diphosphorylase: Uap1 (107652), Uap1l1 (227620).

[UDP-Glc biosynthesis, Glc => UDP-Glc (module M00549, complete in this genome)]
(1) alpha-D-Glucose => alpha-D-Glucose 6-phosphate. ATP + alpha-D-Glucose <=> ADP + alpha-D-Glucose 6-phosphate (R01786, EC 2.7.1.1, 2.7.1.2). Catalysed by hexokinase: Hk1 (15275), Hk2 (15277), Hk3 (212032), Hkdc1 (216019); glucokinase: Gck (103988).
(2) alpha-D-Glucose 6-phosphate => D-Glucose 1-phosphate. D-Glucose 1-phosphate <=> alpha-D-Glucose 6-phosphate (R00959, EC 5.4.2.2). Catalysed by phosphoglucomutase: Pgm1 (72157); phosphoglucomutase / phosphopentomutase: Pgm2 (66681).
(3) D-Glucose 1-phosphate => UDP-glucose. UTP + D-Glucose 1-phosphate <=> Diphosphate + UDP-glucose (R00289, EC 2.7.7.9). Catalysed by UTP--glucose-1-phosphate uridylyltransferase: Ugp2 (216558).

[GDP-Man biosynthesis, Man => GDP-Man (module M01015, complete in this genome)]
(1) D-Mannose => D-Mannose 6-phosphate. ATP + D-Mannose <=> ADP + D-Mannose 6-phosphate (R01326, EC 2.7.1.1). Catalysed by hexokinase: Hk1, Hk2, Hk3, Hkdc1.
(2) D-Mannose 6-phosphate <=> D-Mannose 1-phosphate (R01818, EC 5.4.2.8). Catalysed by phosphomannomutase: Pmm1 (29858), Pmm2 (54128).
(3) D-Mannose 1-phosphate => GDP-mannose. GTP + D-Mannose 1-phosphate <=> Diphosphate + GDP-mannose (R00885, EC 2.7.7.13). Catalysed by mannose-1-phosphate guanylyltransferase: Gmppb (331026), Gmppa (69080).

[UDP-Gal biosynthesis, Gal => UDP-Gal (module M00554, complete in this genome)]
(1) alpha-D-Galactose => alpha-D-Galactose 1-phosphate. ATP + alpha-D-Galactose <=> ADP + alpha-D-Galactose 1-phosphate (R01092, EC 2.7.1.6). Catalysed by galactokinase: Galk1 (14635).
(2) alpha-D-Galactose 1-phosphate => UDP-alpha-D-galactose. UDP-glucose + alpha-D-Galactose 1-phosphate <=> D-Glucose 1-phosphate + UDP-alpha-D-galactose (R00955, EC 2.7.7.12). Catalysed by UDPglucose--hexose-1-phosphate uridylyltransferase: Galt (14430).

[GDP-L-Fuc biosynthesis, GDP-Man => GDP-L-Fuc (module M01016, complete in this genome)]
(1) GDP-mannose => GDP-4-dehydro-6-deoxy-D-mannose. GDP-mannose <=> GDP-4-dehydro-6-deoxy-D-mannose + H2O (R00888, EC 4.2.1.47). Catalysed by GDPmannose 4,6-dehydratase: Gmds (218138).
(2) GDP-4-dehydro-6-deoxy-D-mannose => GDP-L-fucose. GDP-L-fucose + NADP+ <=> GDP-4-dehydro-6-deoxy-D-mannose + NADPH + H+ (R05692, EC 1.1.1.271). Catalysed by GDP-L-fucose synthase: Gfus (22122).

[GDP-L-Fuc biosynthesis, L-Fuc => GDP-L-Fuc (module M01001, complete in this genome)]
(1) L-Fucose => L-Fucose 1-phosphate. ATP + L-Fucose <=> ADP + L-Fucose 1-phosphate (R03161, EC 2.7.1.52). Catalysed by fucokinase: Fcsk (234730).
(2) L-Fucose 1-phosphate => GDP-L-fucose. GTP + L-Fucose 1-phosphate <=> Diphosphate + GDP-L-fucose (R01951, EC 2.7.7.30). Catalysed by fucose-1-phosphate guanylyltransferase: Fpgt (75540).

[UDP-Xyl/L-Ara biosynthesis, UDP-Glc => UDP-Xyl => UDP-L-Ala (module M00997, partly present)]
(1) UDP-glucose => UDP-glucuronate. UDP-glucose + H2O + 2 NAD+ <=> UDP-glucuronate + 2 NADH + 2 H+ (R00286, EC 1.1.1.22). Catalysed by UDPglucose 6-dehydrogenase: Ugdh (22235).
(2) UDP-glucuronate => UDP-D-xylose. UDP-glucuronate <=> UDP-D-xylose + CO2 (R01384, EC 4.1.1.35). Catalysed by UDP-glucuronate decarboxylase: Uxs1 (67883).
(3) UDP-D-xylose <=> UDP-L-arabinose. Reaction R01473. No gene is listed for this step.

[Further reactions]
* dTDP-glucose => dTDP-4-oxo-6-deoxy-D-glucose. dTDP-glucose <=> dTDP-4-oxo-6-deoxy-D-glucose + H2O (R06513, EC 4.2.1.46). Catalysed by dTDP-glucose 4,6-dehydratase: Tgds (76355).
* D-Fructose 6-phosphate <=> D-Mannose 6-phosphate. D-Mannose 6-phosphate <=> D-Fructose 6-phosphate (R00772, EC 5.3.1.8). Catalysed by mannose-6-phosphate isomerase: Mpi (110119).
* N-Acetyl-alpha-D-galactosamine 1-phosphate => UDP-N-acetyl-D-galactosamine. UTP + N-Acetyl-alpha-D-galactosamine 1-phosphate <=> Diphosphate + UDP-N-acetyl-D-galactosamine (R10183, EC 2.7.7.83). Catalysed by UDP-N-acetylglucosamine/UDP-N-acetylgalactosamine diphosphorylase: Uap1, Uap1l1.
* D-Mannose 6-phosphate => 3-Deoxy-D-glycero-D-galacto-non-2-ulopyranosonate 9-phosphate. Phosphoenolpyruvate + D-Mannose 6-phosphate + H2O <=> 3-Deoxy-D-glycero-D-galacto-non-2-ulopyranosonate 9-phosphate + Orthophosphate (R11439, EC 2.5.1.132). Catalysed by sialic acid synthase: Nans.
* 3-Deoxy-D-glycero-D-galacto-non-2-ulopyranosonate => CMP-3-deoxy-D-glycero-D-galacto-non-2-ulopyranosonate. CTP + 3-Deoxy-D-glycero-D-galacto-non-2-ulopyranosonate <=> Diphosphate + CMP-3-deoxy-D-glycero-D-galacto-non-2-ulopyranosonate (R11441, EC 2.7.7.92). Catalysed by N-acylneuraminate/3-deoxy-D-glycero-D-galacto-nononate cytidylyltransferase: Cmas.
* myo-Inositol => D-Glucuronate. myo-Inositol + Oxygen <=> D-Glucuronate + H2O (R01184, EC 1.13.99.1). Catalysed by inositol oxygenase: Miox (56727).
* N-Acetyl-D-glucosamine => N-Acetyl-D-glucosamine 6-phosphate. ATP + N-Acetyl-D-glucosamine <=> ADP + N-Acetyl-D-glucosamine 6-phosphate (R01201, EC 2.7.1.59). Catalysed by N-acetylglucosamine kinase: Nagk (56174).
* UDP-glucose <=> UDP-alpha-D-galactose (R00291, EC 5.1.3.2). Catalysed by UDP-glucose 4-epimerase: Gale (74246).
* alpha-D-Glucose 6-phosphate <=> D-Fructose 6-phosphate (R13199, EC 5.3.1.9). Catalysed by glucose-6-phosphate isomerase: Gpi1 (14751).
* D-Fructose => D-Fructose 6-phosphate. ATP + D-Fructose <=> ADP + D-Fructose 6-phosphate (R00760, EC 2.7.1.1). Catalysed by hexokinase: Hk1, Hk2, Hk3, Hkdc1.
* D-Glucosamine => D-Glucosamine 6-phosphate. ATP + D-Glucosamine <=> ADP + D-Glucosamine 6-phosphate (R01961, EC 2.7.1.1). Catalysed by hexokinase: Hk1, Hk2, Hk3, Hkdc1.
* N-Acetyl-D-galactosamine => N-Acetyl-alpha-D-galactosamine 1-phosphate. N-Acetyl-D-galactosamine + ATP <=> N-Acetyl-alpha-D-galactosamine 1-phosphate + ADP (R08967, EC 2.7.1.157). Catalysed by N-acetylgalactosamine kinase: Galk2 (69976).

[Modules complete in this genome]
* UDP-Glc biosynthesis, Glc => UDP-Glc (M00549)
* UDP-Gal biosynthesis, Gal => UDP-Gal (M00554)
* UDP-GlcNAc biosynthesis, eukaryotes, Fru-6P => UDP-GlcNAc (M00892)
* CMP-Neu5Ac/Neu5Gc biosynthesis, animals, UDP-GlcNAc => CMP-Neu5Ac => CMP-Neu5Gc (M00955)
* GDP-L-Fuc biosynthesis, GDP-Man => GDP-L-Fuc (M01016)
* UDP-GlcNAc biosynthesis, GlcNAc => UDP-GlcNAc (M01003)
* GDP-Man biosynthesis, Man => GDP-Man (M01015)
* GDP-L-Fuc biosynthesis, L-Fuc => GDP-L-Fuc (M01001)
* GDP-Man biosynthesis, Fru-6P => GDP-Man (M01000)
